# Cardiolipin Biosynthesis CL(i-12:0/a-21:0/i-19:0/i-16:0) (SMP0050657, PW051565)

Organism: Homo sapiens
Category: Disease

## Description
Cardiolipin (CL) is an important component of the inner mitochondrial membrane where it constitutes about 20% of the total lipid composition. It is essential for the optimal function of numerous enzymes that are involved in mitochondrial energy metabolism. (Wikipedia) Cardiolipin biosynthesis occurs mainly in the mitochondria, but there also exists an alternative synthesis route for CDP-diacylglycerol that takes place in the endoplasmic reticulum. This second route may supplement this pathway. All membrane-localized enzymes are coloured dark green in the image. First, dihydroxyacetone phosphate (or glycerone phosphate) from glycolysis is used by the cytosolic enzyme glycerol-3-phosphate dehydrogenase [NAD(+)] to synthesize sn-glycerol 3-phosphate. Second, the mitochondrial outer membrane enzyme glycerol-3-phosphate acyltransferase esterifies an acyl-group to the sn-1 position of sn-glycerol 3-phosphate to form 1-acyl-sn-glycerol 3-phosphate (lysophosphatidic acid or LPA). Third, the enzyme 1-acyl-sn-glycerol-3-phosphate acyltransferase converts LPA into phosphatidic acid (PA or 1,2-diacyl-sn-glycerol 3-phosphate) by esterifying an acyl-group to the sn-2 position of the glycerol backbone. PA is then transferred to the inner mitochondrial membrane to continue cardiolipin synthesis. Fourth, magnesium-dependent phosphatidate cytidylyltransferase catalyzes the conversion of PA into CDP-diacylglycerol. Fifth, CDP-diacylglycerol--glycerol-3-phosphate 3-phosphatidyltransferase synthesizes phosphatidylglycerophosphate (PGP). Sixth, phosphatidylglycerophosphatase and protein-tyrosine phosphatase dephosphorylates PGP to form phosphatidylglycerol (PG). Last, cardiolipin synthase catalyzes the synthesis of cardiolipin by transferring a phosphatidyl group from a second CDP-diacylglycerol to PG. It requires a divalent metal cation cofactor. Newly synthesized cardiolipins undergo remodeling, a process carried out by the enzyme tafazzin. A mutated tafazzin gene disrupts this post-synthetic remodeling and causes Barth syndrome (BTHS), an X-linked human disease (PMID: 16973164). BTHS patients seem to lack acyl specificity and consequently, many potential cardiolipin species can exist (PMID: 16226238).

## Reactions and transport
1. NADH + Dihydroxyacetone phosphate + Hydrogen Ion => NAD + Glycerol 3-phosphate; catalysed by Glycerol-3-phosphate dehydrogenase [NAD(+)], cytoplasmic (GPD1)
2. Isododecanoyl-CoA + Glycerol 3-phosphate => Coenzyme A + LPA(i-12:0/0:0); catalysed by Glycerol-3-phosphate acyltransferase 1, mitochondrial (GPAM)
3. LPA(i-12:0/0:0) + Anteisoheneicosanoyl-CoA => Coenzyme A + PA(i-12:0/a-21:0); catalysed by 1-acyl-sn-glycerol-3-phosphate acyltransferase epsilon (AGPAT5)
4. Cytidine triphosphate + PA(i-12:0/a-21:0) => CDP-DG(i-12:0/a-21:0) + Pyrophosphate; catalysed by Phosphatidate cytidylyltransferase 2 (CDS2); EC 2.7.7.41
5. CDP-DG(i-12:0/a-21:0) + Glycerol 3-phosphate => Cytidine monophosphate + PGP(i-12:0/a-21:0); catalysed by CDP-diacylglycerol--glycerol-3-phosphate 3-phosphatidyltransferase, mitochondrial (PGS1); EC 2.7.8.5
6. Water + PGP(i-12:0/a-21:0) => Phosphate + PG(i-12:0/a-21:0); catalysed by Phosphatidylglycerophosphatase and protein-tyrosine phosphatase 1 (PTPMT1)
7. CDP-DG(i-19:0/i-16:0) + PG(i-12:0/a-21:0) => Cytidine monophosphate + CL(i-12:0/a-21:0/i-19:0/i-16:0); catalysed by Cardiolipin synthase (CRLS1)

## Linked pathways
Glycolysis via Dihydroxyacetone phosphate

## Proteins
Phosphatidate cytidylyltransferase 2 (CDS2, O95674); Cardiolipin synthase (CRLS1, Q9UJA2); CDP-diacylglycerol--glycerol-3-phosphate 3-phosphatidyltransferase, mitochondrial (PGS1, Q32NB8); Glycerol-3-phosphate acyltransferase 1, mitochondrial (GPAM, Q9HCL2); Glycerol-3-phosphate dehydrogenase [NAD(+)], cytoplasmic (GPD1, P21695); Phosphatidylglycerophosphatase and protein-tyrosine phosphatase 1 (PTPMT1, Q8WUK0); 1-acyl-sn-glycerol-3-phosphate acyltransferase epsilon (AGPAT5, Q9NUQ2)

## Metabolites
Anteisoheneicosanoyl-CoA; CDP-DG(i-12:0/a-21:0); CDP-DG(i-19:0/i-16:0); CL(i-12:0/a-21:0/i-19:0/i-16:0); Coenzyme A; Cytidine monophosphate; Cytidine triphosphate; Dihydroxyacetone phosphate; Glycerol 3-phosphate; Hydrogen Ion; Isododecanoyl-CoA; LPA(i-12:0/0:0); NAD; NADH; PA(i-12:0/a-21:0); PG(i-12:0/a-21:0); PGP(i-12:0/a-21:0); Phosphate; Pyrophosphate; Water

## References
PMID 16678169, PMID 21173190, PMID 22409430, PMID 18238778, PMID 16460752, PMID 24549054, PMID 7772607, PMID 14702039, PMID 17974005